Folate biosynthesis - Alteromonas sp. Mac1
KEGG pathway ale00790
Organism: Alteromonas sp. Mac1 (Prokaryotes > Bacteria > other Gammaproteobacteria > Alteromonas)
The steps and any description are KEGG's general ones. This genome's genes are matched to them by orthology.
Class: Metabolism > Metabolism of cofactors and vitamins

## Tetrahydrofolate biosynthesis, GTP => THF (module M00126, complete in this genome)
Step 1: GTP => Formamidopyrimidine nucleoside triphosphate. GTP + H2O <=> Formamidopyrimidine nucleoside triphosphate (R00428, EC 3.5.4.16). Catalysed by GTP cyclohydrolase IA: folE (AV939_18230).
Step 2: Formamidopyrimidine nucleoside triphosphate => 2,5-Diaminopyrimidine nucleoside triphosphate. Formamidopyrimidine nucleoside triphosphate + H2O <=> 2,5-Diaminopyrimidine nucleoside triphosphate + Formate (R05046, EC 3.5.4.16). Catalysed by GTP cyclohydrolase IA: folE.
Step 3: 2,5-Diaminopyrimidine nucleoside triphosphate <=> 2,5-Diamino-6-(5'-triphosphoryl-3',4'-trihydroxy-2'-oxopentyl)-amino-4-oxopyrimidine (R05048, EC 3.5.4.16). Catalysed by GTP cyclohydrolase IA: folE.
Step 4: 2,5-Diamino-6-(5'-triphosphoryl-3',4'-trihydroxy-2'-oxopentyl)-amino-4-oxopyrimidine => 7,8-Dihydroneopterin 3'-triphosphate. 7,8-Dihydroneopterin 3'-triphosphate + H2O <=> 2,5-Diamino-6-(5'-triphosphoryl-3',4'-trihydroxy-2'-oxopentyl)-amino-4-oxopyrimidine (R04639, EC 3.5.4.16). Catalysed by GTP cyclohydrolase IA: folE.
Step 5: 7,8-Dihydroneopterin 3'-triphosphate => Dihydroneopterin phosphate. 7,8-Dihydroneopterin 3'-triphosphate + H2O <=> Dihydroneopterin phosphate + Diphosphate (R04638, EC 3.6.1.67). Catalysed by dihydroneopterin triphosphate diphosphatase: AV939_08840.
Step 6: Dihydroneopterin phosphate => 7,8-Dihydroneopterin. Reaction R04621. No gene is listed for this step.
- Alternative to steps 5-6: 7,8-Dihydroneopterin 3'-triphosphate => 7,8-Dihydroneopterin. 7,8-Dihydroneopterin 3'-triphosphate + 3 H2O <=> 7,8-Dihydroneopterin + 3 Orthophosphate (R04620, EC 3.1.3.1). Catalysed by alkaline phosphatase: AV939_12265, AV939_12270, AV939_13695; alkaline phosphatase D: AV939_17650.
Step 7: 7,8-Dihydroneopterin => 6-(Hydroxymethyl)-7,8-dihydropterin. 7,8-Dihydroneopterin <=> Glycolaldehyde + 6-(Hydroxymethyl)-7,8-dihydropterin (R03504, EC 4.1.2.25). Catalysed by 7,8-dihydroneopterin aldolase/epimerase/oxygenase: AV939_03785.
Step 8: 6-(Hydroxymethyl)-7,8-dihydropterin => 6-Hydroxymethyl-7,8-dihydropterin diphosphate. ATP + 6-(Hydroxymethyl)-7,8-dihydropterin <=> AMP + 6-Hydroxymethyl-7,8-dihydropterin diphosphate (R03503, EC 2.7.6.3). Catalysed by 2-amino-4-hydroxy-6-hydroxymethyldihydropteridine diphosphokinase: AV939_03790, AV939_17975.
Step 9: From the product of step 7: 6-(Hydroxymethyl)-7,8-dihydropterin => Dihydropteroate. 6-(Hydroxymethyl)-7,8-dihydropterin + 4-Aminobenzoate <=> Dihydropteroate + H2O (R03066, EC 2.5.1.15). Catalysed by dihydropteroate synthase: folP (AV939_06530).
Step 10: From the product of step 8: 6-Hydroxymethyl-7,8-dihydropterin diphosphate => Dihydropteroate. 6-Hydroxymethyl-7,8-dihydropterin diphosphate + 4-Aminobenzoate <=> Diphosphate + Dihydropteroate (R03067, EC 2.5.1.15). Catalysed by dihydropteroate synthase: folP.
Step 11: Dihydropteroate => Dihydrofolate. ATP + Dihydropteroate + L-Glutamate <=> ADP + Orthophosphate + Dihydrofolate (R02237, EC 6.3.2.12, 6.3.2.17). Catalysed by dihydrofolate synthase / folylpolyglutamate synthase: AV939_12400.
Step 12: Dihydrofolate <=> Tetrahydrofolate. Tetrahydrofolate + NAD+ <=> Dihydrofolate + NADH + H+ (R00936, EC 1.5.1.3). Catalysed by dihydrofolate reductase: AV939_03060. Alternatively: Tetrahydrofolate + NADP+ <=> Dihydrofolate + NADPH + H+ (R00939, EC 1.5.1.3). Catalysed by dihydrofolate reductase: AV939_03060.

## Molybdenum cofactor biosynthesis, GTP => molybdenum cofactor (module M00880, complete in this genome)
Step 1: GTP => (8S)-3',8-Cyclo-7,8-dihydroguanosine 5'-triphosphate. GTP + S-Adenosyl-L-methionine + Reduced acceptor <=> (8S)-3',8-Cyclo-7,8-dihydroguanosine 5'-triphosphate + 5'-Deoxyadenosine + L-Methionine + Acceptor (R09394, EC 4.1.99.22). Catalysed by GTP 3',8-cyclase: moaA (AV939_08465).
Step 2: (8S)-3',8-Cyclo-7,8-dihydroguanosine 5'-triphosphate => Precursor Z. (8S)-3',8-Cyclo-7,8-dihydroguanosine 5'-triphosphate + H2O <=> Precursor Z + Diphosphate (R11372, EC 4.6.1.17). Catalysed by cyclic pyranopterin monophosphate synthase: moaC (AV939_02915).
Step 3: Precursor Z => Molybdopterin. Precursor Z + 2 Thiocarboxy-[sulfur-carrier protein] <=> Molybdopterin + 2 Sulfur-carrier protein (R09395, EC 2.8.1.12). Catalysed by molybdopterin synthase catalytic subunit: AV939_02905.
Step 4: Molybdopterin => Adenylated molybdopterin. ATP + Molybdopterin <=> Diphosphate + Adenylated molybdopterin (R09726, EC 2.7.7.75). Catalysed by molybdopterin adenylyltransferase: AV939_02920.
Step 5: Adenylated molybdopterin => Molybdoenzyme molybdenum cofactor. Adenylated molybdopterin + Molybdate <=> Molybdoenzyme molybdenum cofactor + AMP + H2O (R09735, EC 2.10.1.1). Catalysed by molybdopterin molybdotransferase: AV939_06105.

## PreQ1 biosynthesis, GTP => 7-Aminomethyl-7-deazaguanine (module M00988, partly present)
Step 1: GTP => Formamidopyrimidine nucleoside triphosphate. Reaction R00428 (folE), as in step 1 of module M00126.
Step 2: Formamidopyrimidine nucleoside triphosphate => 2,5-Diaminopyrimidine nucleoside triphosphate. Reaction R05046 (folE), as in step 2 of module M00126.
Step 3: 2,5-Diaminopyrimidine nucleoside triphosphate => 2,5-Diamino-6-(5'-triphosphoryl-3',4'-trihydroxy-2'-oxopentyl)-amino-4-oxopyrimidine. Reaction R05048 (folE), as in step 3 of module M00126.
Step 4: 2,5-Diamino-6-(5'-triphosphoryl-3',4'-trihydroxy-2'-oxopentyl)-amino-4-oxopyrimidine => 7,8-Dihydroneopterin 3'-triphosphate. Reaction R04639 (folE), as in step 4 of module M00126.
Step 5: 7,8-Dihydroneopterin 3'-triphosphate => 6-Carboxy-5,6,7,8-tetrahydropterin. Reaction R09959. No gene is listed for this step.
Step 6: 6-Carboxy-5,6,7,8-tetrahydropterin => 7-Carboxy-7-carbaguanine. 6-Carboxy-5,6,7,8-tetrahydropterin <=> 7-Carboxy-7-carbaguanine + Ammonia (R10002, EC 4.3.99.3). Catalysed by 7-carboxy-7-deazaguanine synthase: AV939_09185.
Step 7: 7-Carboxy-7-carbaguanine => 7-Cyano-7-carbaguanine. 2 ATP + Ammonia + 7-Carboxy-7-carbaguanine <=> 2 AMP + 2 Diphosphate + 7-Cyano-7-carbaguanine (R09978, EC 6.3.4.20). Catalysed by 7-cyano-7-deazaguanine synthase: AV939_09190.
Step 8: 7-Cyano-7-carbaguanine => 7-Aminomethyl-7-carbaguanine. 7-Aminomethyl-7-carbaguanine + 2 NADP+ <=> 7-Cyano-7-carbaguanine + 2 NADPH + 2 H+ (R07605, EC 1.7.1.13). Catalysed by 7-cyano-7-deazaguanine reductase: queF (AV939_04945).

## Further reactions
- GTP => 2,5-Diamino-6-(5-phospho-D-ribosylamino)pyrimidin-4(3H)-one. GTP + 4 H2O <=> Formate + 2,5-Diamino-6-(5-phospho-D-ribosylamino)pyrimidin-4(3H)-one + 2 Orthophosphate (R00425, EC 3.5.4.25). Catalysed by GTP cyclohydrolase II: AV939_01005; 3,4-dihydroxy 2-butanone 4-phosphate synthase / GTP cyclohydrolase II: AV939_13085.
- 7,8-Dihydroneopterin 3'-triphosphate <=> 7,8-Dihydromonapterin 3'-triphosphate (R11082, EC 5.1.99.7). Catalysed by D-erythro-7,8-dihydroneopterin triphosphate epimerase: folX (AV939_08370).
- 7,8-Dihydroneopterin => 7,8-Dihydroxanthopterin. 7,8-Dihydroneopterin + Oxygen <=> 7,8-Dihydroxanthopterin + Formate + Glycolaldehyde (R11037, EC 1.13.11.81). Catalysed by 7,8-dihydroneopterin aldolase/epimerase/oxygenase: AV939_03785.
- 7,8-Dihydroneopterin <=> 7,8-Dihydromonapterin (R11073, EC 5.1.99.8). Catalysed by 7,8-dihydroneopterin aldolase/epimerase/oxygenase: AV939_03785.
- Dihydrofolate <=> Folate. Dihydrofolate + NAD+ <=> Folate + NADH + H+ (R02235, EC 1.5.1.3). Catalysed by dihydrofolate reductase: AV939_03060.
- Folate => Tetrahydrofolate. Tetrahydrofolate + 2 NAD+ <=> Folate + 2 NADH + 2 H+ (R00937, EC 1.5.1.3). Catalysed by dihydrofolate reductase: AV939_03060.
- Tetrahydrofolate <=> THF-L-glutamate. ATP + Tetrahydrofolate + L-Glutamate <=> ADP + Orthophosphate + THF-L-glutamate (R00942, EC 6.3.2.17). Catalysed by dihydrofolate synthase / folylpolyglutamate synthase: AV939_12400.
- Folate => Tetrahydrofolate. Tetrahydrofolate + 2 NADP+ <=> Folate + 2 NADPH + 2 H+ (R00940, EC 1.5.1.3). Catalysed by dihydrofolate reductase: AV939_03060.
- Dihydrofolate <=> Folate. Dihydrofolate + NADP+ <=> Folate + NADPH + H+ (R02236, EC 1.5.1.3). Catalysed by dihydrofolate reductase: AV939_03060.
- Tetrahydrobiopterin => 4a-Hydroxytetrahydrobiopterin. L-Phenylalanine + Tetrahydrobiopterin + Oxygen <=> L-Tyrosine + 4a-Hydroxytetrahydrobiopterin (R07211, EC 1.14.16.1). Catalysed by phenylalanine-4-hydroxylase: phhA (AV939_09710).
- 4a-Hydroxytetrahydrobiopterin => Dihydrobiopterin. 4a-Hydroxytetrahydrobiopterin <=> Dihydrobiopterin + H2O (R04734, EC 4.2.1.96). Catalysed by 4a-hydroxytetrahydrobiopterin dehydratase: AV939_11215.
- 7,8-Dihydrobiopterin => Tetrahydrobiopterin. Tetrahydrobiopterin + NADP+ <=> 7,8-Dihydrobiopterin + NADPH + H+ (R11765, EC 1.5.1.3, 1.5.1.33). Catalysed by dihydrofolate reductase: AV939_03060; pteridine reductase: AV939_07615.
- Molybdoenzyme molybdenum cofactor => Guanylyl molybdenum cofactor. Molybdoenzyme molybdenum cofactor + GTP <=> Guanylyl molybdenum cofactor + Diphosphate (R11581, EC 2.7.7.77). Catalysed by molybdenum cofactor guanylyltransferase: AV939_11965.
- Molybdoenzyme molybdenum cofactor => Cytidylyl molybdenum cofactor. Molybdoenzyme molybdenum cofactor + CTP <=> Cytidylyl molybdenum cofactor + Diphosphate (R11582, EC 2.7.7.76). Catalysed by molybdenum cofactor cytidylyltransferase: AV939_06115.
- Chorismate => 4-Amino-4-deoxychorismate. Chorismate + L-Glutamine <=> 4-Amino-4-deoxychorismate + L-Glutamate (R01716, EC 2.6.1.85). Catalysed by para-aminobenzoate synthetase component II: AV939_02050; para-aminobenzoate synthetase component I: AV939_05230.
- 4-Amino-4-deoxychorismate => 4-Aminobenzoate. 4-Amino-4-deoxychorismate <=> 4-Aminobenzoate + Pyruvate (R05553, EC 4.1.3.38). Catalysed by 4-amino-4-deoxychorismate lyase: AV939_06995.
- Biopterin => Tetrahydrobiopterin. Tetrahydrobiopterin + 2 NADP+ <=> Biopterin + 2 NADPH + 2 H+ (R01812, EC 1.5.1.33). Catalysed by pteridine reductase: AV939_07615.
- Biopterin => 7,8-Dihydrobiopterin. 7,8-Dihydrobiopterin + NADP+ <=> Biopterin + NADPH + H+ (R12644, EC 1.5.1.33). Catalysed by pteridine reductase: AV939_07615.
- THF-polyglutamate <=> THF-polyglutamate. ATP + THF-polyglutamate(n) + L-Glutamate <=> ADP + Orthophosphate + THF-polyglutamate(n+1) (R04241, EC 6.3.2.17). Catalysed by dihydrofolate synthase / folylpolyglutamate synthase: AV939_12400.

## Modules complete in this genome
- Tetrahydrofolate biosynthesis, GTP => THF (M00126)
- Molybdenum cofactor biosynthesis, GTP => molybdenum cofactor (M00880)
